One subsystem of Path2Models BMID000000141936, a genome-scale metabolic model of Propionibacterium acnes TypeIA2 P.acn33: 3 reactions.
The model assigns no subsystems; reactions are grouped by the KEGG pathway of their KEGG reaction, so a group may be only a fragment of its pathway. Arrows are two-way because the pipeline did not curate directions.

- H2O + Dihydrokalafungin <-> dioxygen + 5-Deoxodihydrokalafungin in the intracellular. R06696, no gene assigned.
- H2O + (S)-DNPA <-> 2-((1R,3S),-1',9'-dihydroxy-1'-methyl-10'-oxo-3',4',5',10'-tetrahydro-1H-benzo[g]isochromen-3'-yl)acetate in the intracellular. R09308 (EC 4.2.1.-), no gene assigned.
- (S)-4-(3'-acetyl-5'-hydroxy-4'-oxo-1',4'-dihydronapthalen-2'-yl)-3-hydroxybutanoate <-> 2-((1R,3S),-1',9'-dihydroxy-1'-methyl-10'-oxo-3',4',5',10'-tetrahydro-1H-benzo[g]isochromen-3'-yl)acetate in the intracellular. R09307, no gene assigned.

Subsystem: Biosynthesis of type II polyketide products